Oscillatoria-nigro-viridis (paromita98/RECONSTRUCTION-OF-GENOME-SCALE-METABOLIC-MODEL): 5-aminoimidazole ribonucleotide biosynthesis I
Organism: an organism or community that the file does not name
5 reactions and 5 genes.

reaction | equation | compartment | EC | gene rule | PMID
5-phosphoribosylamine:diphosphate phospho-alpha-D-ribosyltransferase (glutamate-amidating) | H2O + L-Glutamine + PRPP -> PPi + H+ + L-Glutamate + 5-Phosphoribosylamine | cytosol | 2.4.2.14 | NC_019729_1_6463186_6464523 | -
5-Phospho-D-ribosylamine:glycine ligase (ADP-forming) | ATP + Glycine + 5-Phosphoribosylamine -> Phosphate + H+ + ADP + GAR | cytosol | 6.3.4.13, 6.3.1.3 | NC_019729_1_6144516_6143251 | -
10-Formyltetrahydrofolate:5'-phosphoribosylglycinamide formyltransferase | 10-Formyltetrahydrofolate + GAR <-> H+ + Tetrahydrofolate + N-Formyl-GAR | cytosol | 2.1.2.2 | - | -
5'-Phosphoribosylformylglycinamide:L-glutamine amido-ligase (ADP-forming) | H2O + ATP + L-Glutamine + N-Formyl-GAR -> Phosphate + H+ + ADP + L-Glutamate + 5'-Phosphoribosylformylglycinamidine | cytosol | 6.3.5.3 | NC_019729_1_4303415_4302726 and NC_019729_1_6453385_6455757 | -
2-(Formamido)-N1-(5-phosphoribosyl)acetamidine cyclo-ligase (ADP-forming) | ATP + 5'-Phosphoribosylformylglycinamidine -> Phosphate + H+ + ADP + AIR | cytosol | 6.3.3.1 | NC_019729_1_2602730_2603725 | -

Genes: NC_019729_1_6463186_6464523, NC_019729_1_6144516_6143251, NC_019729_1_2602730_2603725, NC_019729_1_4303415_4302726, NC_019729_1_6453385_6455757